One subsystem of Path2Models BMID000000142465, a genome-scale metabolic model of Nocardiopsis alba (strain ATCC BAA-2165 / BE74): 34 reactions and 43 genes.
The model assigns no subsystems; reactions are grouped by the KEGG pathway of their KEGG reaction, so a group may be only a fragment of its pathway. Arrows are two-way because the pipeline did not curate directions.

reaction | equation | compartment | EC | gene rule | PMID
isocitrate hydro-lyase (cis-aconitate-forming) | H2O + cis-aconitate(3-) ⇌ isocitrate(3-) | intracellular | 4.2.1.3 | B005_5398 | -
isocitrate glyoxylate-lyase (succinate-forming) | isocitrate(3-) ⇌ succinate(2-) + glyoxylate | intracellular | 4.1.3.1 | B005_4023 | -
L-Serine:glyoxylate aminotransferase | L-serine + glyoxylate ⇌ glycine + 3-hydroxypyruvate | intracellular | 2.6.1.45 | B005_5124 or B005_3296 | -
5,10-Methylenetetrahydrofolate:glycine hydroxymethyltransferase | (6R)-5,10-methylenetetrahydrofolate + H2O + glycine ⇌ L-serine + (6S)-5,6,7,8-tetrahydrofolate | intracellular | 2.1.2.1 | B005_3296 or B005_3298 | -
10-Formyltetrahydrofolate amidohydrolase | H2O + 10-formyltetrahydrofolate(2-) ⇌ H(+) + formate + (6S)-5,6,7,8-tetrahydrofolate | intracellular | 3.5.1.10 | B005_3286 | -
Formamide amidohydrolase | formamide + H2O ⇌ NH4(+) + formate | intracellular | 3.5.1.49 | B005_4472 | -
Formate:NAD+ oxidoreductase | formate + NAD(+) ⇌ NADH(2-) + CO(2) | intracellular | 1.2.1.2 | B005_5144 or B005_5145 | -
glyoxylate carboxy-lyase (dimerizing; tartronate-semialdehyde-forming) | H(+) + 2 glyoxylate ⇌ CO(2) + 2-hydroxy-3-oxopropanoate | intracellular | 4.1.1.47 | B005_3631 | -
hydroxypyruvate aldose-ketose-isomerase | 3-hydroxypyruvate ⇌ 2-hydroxy-3-oxopropanoate | intracellular | 5.3.1.22 | B005_3628 | -
(R)-Glycerate:NAD+ oxidoreductase | H(+) + NADH(2-) + 2-hydroxy-3-oxopropanoate ⇌ D-glycerate + NAD(+) | intracellular | 1.1.1.-, 1.1.1.60 | B005_3629 | -
ATP:(R)-glycerate 3-phosphotransferase | H(+) + 3-phospho-D-glycerate + ADP ⇌ D-glycerate + ATP | intracellular | 2.7.1.31 | B005_2358 | -
(R)-Glycerate:NADP+ oxidoreductase | H(+) + 2-hydroxy-3-oxopropanoate + NADPH ⇌ D-glycerate + NADP(+) | intracellular | 1.1.1.60 | B005_3629 | -
ethylmalonyl-CoA:NADP+ oxidoreductase (decarboxylating) | CO(2) + crotonoyl-CoA(4-) + NADPH ⇌ (2S)-ethylmalonyl-CoA + NADP(+) | intracellular | 1.3.1.85 | B005_2057 or B005_3356 | -
(2S)-ethylmalonyl-CoA epimerase | (2S)-ethylmalonyl-CoA ⇌ (S)-ethylmalonyl-CoA | intracellular | 5.1.99.1 | B005_3228 | -
glycolate:NADP+ oxidoreductase | H(+) + NADPH + glyoxylate ⇌ glycolate + NADP(+) | intracellular | 1.1.1.26, 1.1.1.79 | B005_3581 or B005_3582 | -
Glycolate:oxygen 2-oxidoreductase | hydrogen peroxide + glyoxylate ⇌ glycolate + dioxygen | intracellular | 1.1.3.-, 1.1.3.15 | B005_3581 or B005_3582 | -
2-Phosphoglycolate phosphohydrolase | H2O + 2-phosphonatoglycolate(3-) ⇌ glycolate + phosphate | intracellular | 3.1.3.18 | B005_4294 | -
Glycolate:NAD+ oxidoreductase | H(+) + NADH(2-) + glyoxylate ⇌ glycolate + NAD(+) | intracellular | 1.1.1.26, 1.1.1.29, 1.1.1.79 | B005_3581 or B005_3582 | -
glycolate:acceptor 2-oxidoreductase | AH2 + glyoxylate ⇌ glycolate + an oxidized electron acceptor | intracellular | 1.1.99.14 | B005_3581 or B005_3582 | -
(S)-malate:NAD+ oxidoreductase | H(+) + NADH(2-) + oxaloacetate ⇌ NAD(+) + (S)-malate | intracellular | 1.1.1.299, 1.1.1.37, 1.1.1.38 | B005_3677 | -
acetyl-CoA:glyoxylate C-acetyltransferase (thioester-hydrolysing, carboxymethyl-forming) | H2O + acetyl-CoA(4-) + glyoxylate ⇌ H(+) + CoA + (S)-malate | intracellular | 2.3.3.9, 4.1.3.2 | B005_3584 | -
meso-tartrate:NAD+ oxidoreductase | H(+) + NADH(2-) + 2-hydroxy-3-oxosuccinate(2-) ⇌ (2R,3S)-tartrate + NAD(+) | intracellular | 1.1.1.93, 1.3.1.7 | B005_5070 | -
R06180 | H(+) + NADH(2-) + 2-hydroxy-3-oxosuccinate(2-) ⇌ NAD(+) + L-tartrate | intracellular | 1.1.1.93 | B005_5070 | -
glycine synthase | glycine + (6S)-5,6,7,8-tetrahydrofolate + NAD(+) ⇌ NADH(2-) + CO(2) + NH4(+) + (6R)-5,10-methylenetetrahydrofolate | intracellular | 1.4.4.2, 1.8.1.4, 2.1.2.10 | B005_3297 or B005_3298 | -
L-Glutamate:ammonia ligase (ADP-forming) | H(+) + L-glutamine zwitterion + ADP + phosphate ⇌ NH4(+) + ATP + L-glutamate | intracellular | 6.3.1.2 | B005_0144 or B005_0158 or B005_2429 or B005_4891 | -
Glycine:2-oxoglutarate aminotransferase | 2-oxoglutarate + glycine ⇌ glyoxylate + L-glutamate | intracellular | 2.6.1.4, 2.6.1.44 | B005_5124 | -
4-hydroxy-2-oxoglutarate glyoxylate-lyase (pyruvate-forming) | pyruvate + glyoxylate ⇌ 4-hydroxy-2-oxoglutarate(2-) | intracellular | 4.1.1.3, 4.1.2.14, 4.1.3.16 | B005_2134 | -
hydrogen-peroxide:hydrogen-peroxide oxidoreductase | 2 H2O + dioxygen ⇌ 2 hydrogen peroxide | intracellular | 1.11.1.21, 1.11.1.6 | B005_0217 or B005_4033 or B005_5150 | -
citrate hydro-lyase (cis-aconitate-forming) | H2O + cis-aconitate(3-) ⇌ citrate | intracellular | 4.2.1.3, 4.2.1.4 | B005_5398 | -
acetyl-CoA:oxaloacetate C-acetyltransferase (thioester-hydrolysing) | H2O + acetyl-CoA(4-) + oxaloacetate ⇌ H(+) + CoA + citrate | intracellular | 2.3.3.1, 2.3.3.3, 4.1.3.7 | B005_2438 or B005_0252 or B005_2788 | -
Acetyl-CoA:acetyl-CoA C-acetyltransferase | CoA + acetoacetyl-CoA(4-) ⇌ 2 acetyl-CoA(4-) | intracellular | 2.3.1.16, 2.3.1.9 | B005_1317 or B005_2871 or B005_3229 | -
(R)-Methylmalonyl-CoA CoA-carbonylmutase | succinyl-CoA(5-) ⇌ (R)-methylmalonyl-CoA(5-) | intracellular | 5.4.99.2 | B005_1592 or B005_1593 or B005_2846 or B005_3234 | -
Methylmalonyl-CoA epimerase | (R)-methylmalonyl-CoA(5-) ⇌ (S)-methylmalonyl-CoA(5-) | intracellular | 5.1.99.1 | B005_3228 | -
Propanoyl-CoA:carbon-dioxide ligase (ADP-forming) | H(+) + (S)-methylmalonyl-CoA(5-) + ADP + phosphate ⇌ ATP + bicarbonate + propionyl-CoA(4-) | intracellular | 6.4.1.3 | B005_0182 or B005_1109 | -

Subsystem: Glyoxylate and dicarboxylate metabolism